Valine, leucine and isoleucine biosynthesis in Romboutsia timonensis (metagenomic species pangenome msp_0422)
Subsystem of Gut microbiome atlas model msp_0422, a genome-scale metabolic model of Romboutsia timonensis (metagenomic species pangenome msp_0422). It holds 7 reactions.
The model file names no subsystems; reactions are grouped by the subsystem or pathway that their identifiers have in BiGG, VMH, KEGG or MetaCyc, so a group may be only a fragment of its pathway.

- NADH + CO2 + 2-Oxobutyrate ⇌ NAD + D-erythro-3-Methylmalate in the cytosol. rxn00735 (EC 1.1.1.85), no gene assigned.
- H2O + Citraconate ⇌ D-erythro-3-Methylmalate in the cytosol. rxn02751, no gene assigned.
- D-Citramalate ⇌ H2O + Citraconate in the cytosol. (R)-2-Methylmalate hydro-lyase (EC 4.2.1.35), no gene assigned.
- 2-Isopropylmalate ⇌ H2O + 2-Isopropylmaleate in the cytosol. 2-Isopropylmalate hydro-lyase (EC 4.2.1.33), no gene assigned.
- 3-Isopropylmalate ⇌ H2O + 2-Isopropylmaleate in the cytosol. 3-Isopropylmalate hydro-lyase (EC 4.2.1.33), no gene assigned.
- NAD + 3-Isopropylmalate ⇌ NADH + H+ + 2-isopropyl-3-oxosuccinate in the cytosol. 3-Isopropylmalate:NAD+ oxidoreductase (EC 1.1.1.85), no gene assigned.
- Pyruvate + H+ + 2-Oxobutyrate → CO2 + 2-Aceto-2-hydroxybutanoate in the cytosol. 2-aceto-2-hydroxybutanoate synthase (EC 4.1.3.18), no gene assigned.